Carbohydrates and related molecules in an organism or community that the file does not name
Subsystem of SRR9275425.asm1 (Gibbons-Lab/2021_microbiome_course_data), a genome-scale metabolic model of an organism or community that the file does not name. It holds 9 reactions and 5 genes.
The model file names no subsystems; reactions are grouped by the subsystem or pathway that their identifiers have in BiGG, VMH, KEGG or MetaCyc, so a group may be only a fragment of its pathway.

1. Aldehyde dehydrogenase  propanal  NAD (ALDD3)
   H2O + NAD+ + Propanal -> 2 H+ + NADH + Propionate (n-C3:0)  (cytosol)
   Genes: k141_36_28

2. Aldehyde dehydrogenase  aminoacetaldehyde  NAD (ALDD31_1)
   Aminoacetaldehyde C2H5NO + H2O + NAD+ -> Glycine + 2 H+ + NADH  (cytosol)
   Genes: k141_36_28

3. Aldehyde dehydrogenase  methylmalonate semialdehyde  NAD (ALDD4x)
   H2O + S Methylmalonate semialdehyde + NAD+ -> 2 H+ + Methylmalonate + NADH  (cytosol)
   Genes: k141_36_28

4. Aldehyde dehydrogenase  hexanal  NAD (ALDD6), EC 1.2.1.3, 1.2.1.36, 1.2.1.48, 1.2.1.5
   H2O + Hexanal + NAD+ -> 2 H+ + Hexanoate (n-C6:0) + NADH  (cytosol)
   Genes: k141_36_28

5. Arabinose reductase (ARABRr), EC 1.1.1.2, 1.1.1.21
   L-Arabinose + H+ + NADPH <-> L Arabinitol + NADP+  (cytosol)
   Genes: k141_21_1

6. Alpha N arabinofuranosidase (LAAF)
   Alpha L Arabinan + 3 H2O -> 3 L-Arabinose  (extracellular space)
   Genes: k141_17_58

7. Methyl cis aconitase (MCA)
   2-Methylcitrate <-> Methylisocitrate  (cytosol)

8. Maltodextrin glucosidase  dextrin (MLTG6)
   Dextrin + 2 H2O -> 2 D-Glucose  (cytosol)
   Genes: k141_18_21

9. Tartrate decarboxylase (TARTDC), EC 4.1.1.73
   H+ + L-tartrate -> CO2 + (R)-Glycerate  (cytosol)
   Genes: k141_60_51

Genes: k141_36_28, k141_21_1, k141_17_58, k141_18_21, k141_60_51